De Novo Triacylglycerol Biosynthesis TG(24:1(15Z)/16:0/18:2(9Z,12Z)) (PW157975)

Organism: Bos taurus
Category: Metabolic
Propagated by homology from PW024679

Summary:
A triglyceride (TG, triacylglycerol, TAG, or triacylglyceride) is an ester derived from glycerol and three fatty acids. Triglycerides are the main constituents of body fat in humans and other animals, as well as vegetable fat. They are also present in the blood to enable the bidirectional transference of adipose fat and blood glucose from the liver, and are a major component of human skin oils. (Wikipedia) De novo biosynthesis of triglycerides is also known as the phosphatidic acid pathway, and it is mainly associated with the liver and adipose tissue. All membrane-localized enzymes are coloured dark green in the image. First, dihydroxyacetone phosphate (or glycerone phosphate) from glycolysis is used by the cytosolic enzyme glycerol-3-phosphate dehydrogenase [NAD(+)] to synthesize sn-glycerol 3-phosphate. Second, the mitochondrial outer membrane enzyme glycerol-3-phosphate acyltransferase esterifies an acyl-group to the sn-1 position of sn-glycerol 3-phosphate to form 1-acyl-sn-glycerol 3-phosphate (lysophosphatidic acid or LPA). The next three steps are localized to the endoplasmic reticulum membrane. The enzyme 1-acyl-sn-glycerol-3-phosphate acyltransferase converts LPA into phosphatidic acid (1,2-diacyl-sn-glycerol 3-phosphate) by esterifying an acyl-group to the sn-2 position of the glycerol backbone. Next, magnesium-dependent phosphatidate phosphatase catalyzes the conversion of phosphatidic acid into diacylglycerol. Last, the enzyme diacylglycerol O-acyltransferase synthesizes triacylglycerol from diacylglycerol and a fatty acyl-CoA.

Reactions among these elements:
1. PA(24:1(15Z)/16:0) + Water => DG(24:1(15Z)/16:0/0:0) + Phosphate; catalysed by Phosphatidate phosphatase
2. DG(24:1(15Z)/16:0/0:0) + Linoleoyl-CoA => TG(24:1(15Z)/16:0/18:2(9Z,12Z)) + Coenzyme A; catalysed by Diacylglycerol O-acyltransferase
3. Dihydroxyacetone phosphate + NADH => Glycerol 3-phosphate + NAD; catalysed by Glycerol-3-phosphate dehydrogenase [NAD(+)], cytoplasmic (GPD1)
4. Nervonoyl-CoA + Glycerol 3-phosphate => Coenzyme A + LysoPA(24:1(15Z)/0:0); catalysed by Glycerol-3-phosphate acyltransferase (GNPAT)

Proteins:
Glycerol-3-phosphate dehydrogenase [NAD(+)], cytoplasmic (GPD1, Q5EA88)

Metabolites:
Coenzyme A; DG(24:1(15Z)/16:0/0:0); Dihydroxyacetone phosphate; Glycerol 3-phosphate; Hydrogen Ion; Linoleoyl-CoA; LysoPA(24:1(15Z)/0:0); NAD; NADH; Nervonoyl-CoA; PA(24:1(15Z)/16:0); Phosphate; TG(24:1(15Z)/16:0/18:2(9Z,12Z)); Water